# Cysteine and methionine metabolism - Saccharolobus solfataricus SARC-B
KEGG pathway ssol00270
Organism: Saccharolobus solfataricus SARC-B (Prokaryotes > Archaea > Thermoproteota > Saccharolobus)
Genes are placed on KEGG's reference pathway by orthology. The organism may not use every step.
Class: Metabolism > Amino acid metabolism

Cysteine and methionine are sulfur-containing amino acids. Cysteine is synthesized from serine through different pathways in different organism groups. In bacteria and plants, cysteine is converted from serine (via acetylserine) by transfer of hydrogen sulfide. In animals, methionine-derived homocysteine is used as sulfur source and its condensation product with serine (cystathionine) is converted to cysteine. Cysteine is metabolized to pyruvate in multiple routes. Methionine is an essential amino acid, which animals cannot synthesize. In bacteria and plants, methionine is synthesized from aspartate. S-Adenosylmethionine (SAM), synthesized from methionine and ATP, is a methyl group donor in many important transfer reactions including DNA methylation for regulation of gene expression. SAM may also be used to regenerate methionine in the methionine salvage pathway.

Methionine biosynthesis, aspartate => homoserine => methionine (module M00017, partly present)
1. L-Aspartate => 4-Phospho-L-aspartate. ATP + L-Aspartate <=> ADP + 4-Phospho-L-aspartate (R00480, EC 2.7.2.4). Catalysed by aspartate kinase: SULB_1894.
2. 4-Phospho-L-aspartate => L-Aspartate 4-semialdehyde. L-Aspartate 4-semialdehyde + Orthophosphate + NADP+ <=> 4-Phospho-L-aspartate + NADPH + H+ (R02291, EC 1.2.1.11). Catalysed by aspartate-semialdehyde dehydrogenase: asd (SULB_1893).
3. L-Aspartate 4-semialdehyde <=> L-Homoserine. L-Homoserine + NAD+ <=> L-Aspartate 4-semialdehyde + NADH + H+ (R01773, EC 1.1.1.3). Catalysed by homoserine dehydrogenase: SULB_1744. Alternatively: L-Homoserine + NADP+ <=> L-Aspartate 4-semialdehyde + NADPH + H+ (R01775, EC 1.1.1.3). Catalysed by homoserine dehydrogenase: SULB_1744.
4. L-Homoserine <=> O-Succinyl-L-homoserine. Reaction R01777. No gene is listed for this step.
5. O-Succinyl-L-homoserine => L-Cystathionine. O-Succinyl-L-homoserine + L-Cysteine <=> L-Cystathionine + Succinate (R03260, EC 2.5.1.48). Catalysed by cystathionine gamma-synthase: SULB_0173.
6. From the product of step 3: L-Homoserine => O-Phospho-L-homoserine. ATP + L-Homoserine <=> ADP + O-Phospho-L-homoserine (R01771, EC 2.7.1.39). Catalysed by homoserine kinase: SULB_0172.
7. O-Phospho-L-homoserine => L-Cystathionine. Reaction R13363. No gene is listed for this step.
8. L-Cystathionine => L-Homocysteine. Reaction R01286. No gene is listed for this step.
9. L-Homocysteine => L-Methionine. 5-Methyltetrahydropteroyltri-L-glutamate + L-Homocysteine <=> Tetrahydropteroyltri-L-glutamate + L-Methionine (R04405, EC 2.1.1.14). Catalysed by 5-methyltetrahydropteroyltriglutamate--homocysteine methyltransferase: SULB_1431, SULB_1432.

Methionine degradation (module M00035, partly present)
1. L-Methionine => S-Adenosyl-L-methionine. Orthophosphate + Diphosphate + S-Adenosyl-L-methionine <=> ATP + L-Methionine + H2O (R00177, EC 2.5.1.6). Catalysed by S-adenosylmethionine synthetase: SULB_1217.
2. S-Adenosyl-L-methionine => S-Adenosyl-L-homocysteine. S-Adenosyl-L-methionine + DNA cytosine <=> S-Adenosyl-L-homocysteine + 5-Methylcytosine in DNA (R04858, EC 2.1.1.37). Catalysed by DNA (cytosine-5)-methyltransferase 1: SULB_1285.
3. S-Adenosyl-L-homocysteine => L-Homocysteine. S-Adenosyl-L-homocysteine + H2O <=> Adenosine + L-Homocysteine (R00192, EC 3.13.2.1). Catalysed by adenosylhomocysteinase: SULB_1839.
4. L-Serine + L-Homocysteine => L-Cystathionine. Reaction R01290. No gene is listed for this step.

Further reactions
* S-Adenosyl-L-methionine => S-Adenosylmethioninamine. S-Adenosyl-L-methionine + H+ <=> S-Adenosylmethioninamine + CO2 (R00178, EC 4.1.1.50). Catalysed by S-adenosylmethionine decarboxylase: speD (SULB_1634), speD (SULB_1679).
* S-Adenosylmethioninamine => 5'-Methylthioadenosine. S-Adenosylmethioninamine + Putrescine <=> 5'-Methylthioadenosine + Spermidine (R01920, EC 2.5.1.16). Catalysed by spermidine synthase: SULB_1842.
* 5'-Methylthioadenosine => S-Methyl-5-thio-D-ribose 1-phosphate. 5'-Methylthioadenosine + Orthophosphate <=> Adenine + S-Methyl-5-thio-D-ribose 1-phosphate (R01402, EC 2.4.2.28). Catalysed by 5'-methylthioadenosine phosphorylase: SULB_0148, SULB_0511.
* S-Methyl-5-thio-D-ribose 1-phosphate <=> S-Methyl-5-thio-D-ribulose 1-phosphate (R04420, EC 5.3.1.23). Catalysed by methylthioribose-1-phosphate isomerase: SULB_0764.
* 5'-Methylthioadenosine => 5'-S-Methyl-5'-thioinosine. 5'-Methylthioadenosine + H2O <=> 5'-S-Methyl-5'-thioinosine + Ammonia (R09660, EC 3.5.4.31). Catalysed by 5-methylthioadenosine/S-adenosylhomocysteine deaminase: SULB_1764.
* S-Inosyl-L-homocysteine => S-Adenosyl-L-homocysteine. S-Adenosyl-L-homocysteine + H2O <=> S-Inosyl-L-homocysteine + Ammonia (R00193, EC 3.5.4.28). Catalysed by 5-methylthioadenosine/S-adenosylhomocysteine deaminase: SULB_1764.
* O-Acetyl-L-homoserine => L-Homocysteine. O-Acetyl-L-homoserine + Thiosulfate + Thioredoxin + H+ <=> L-Homocysteine + Sulfite + Thioredoxin disulfide + Acetate (R02026). Catalysed by cystathionine gamma-synthase: SULB_0173.
* O-Acetyl-L-homoserine => L-Cystathionine. O-Acetyl-L-homoserine + L-Cysteine <=> L-Cystathionine + Acetate (R03217, EC 2.5.1.48). Catalysed by cystathionine gamma-synthase: SULB_0173.
* O-Succinyl-L-homoserine => 2-Oxobutanoate. O-Succinyl-L-homoserine + H2O <=> 2-Oxobutanoate + Succinate + Ammonia (R00999, EC 2.5.1.48). Catalysed by cystathionine gamma-synthase: SULB_0173.
* O-Succinyl-L-homoserine => L-Homocysteine. O-Succinyl-L-homoserine + Hydrogen sulfide <=> L-Homocysteine + Succinate (R01288, EC 2.5.1.48). Catalysed by cystathionine gamma-synthase: SULB_0173.
* 3-Sulfino-L-alanine => 3-Sulfinylpyruvate. 3-Sulfino-L-alanine + 2-Oxoglutarate <=> 3-Sulfinylpyruvate + L-Glutamate (R02619, EC 2.6.1.1). Catalysed by aspartate aminotransferase: SULB_1909.
* Mercaptopyruvate => Pyruvate. Mercaptopyruvate + Thioredoxin <=> Hydrogen sulfide + Pyruvate + Thioredoxin disulfide (R03105, EC 2.8.1.2). Catalysed by thiosulfate/3-mercaptopyruvate sulfurtransferase: SULB_2023, SULB_2681.
* L-Cysteine <=> Mercaptopyruvate. L-Cysteine + 2-Oxoglutarate <=> Mercaptopyruvate + Glutamate (R00896, EC 2.6.1.1). Catalysed by aspartate aminotransferase: SULB_1909.
* L-Cysteate <=> 3-Sulfopyruvate. L-Cysteate + 2-Oxoglutarate <=> 3-Sulfopyruvate + L-Glutamate (R02433, EC 2.6.1.1). Catalysed by aspartate aminotransferase: SULB_1909.
* 3-Phosphonooxypyruvate <=> 3-Phospho-D-glycerate. 3-Phospho-D-glycerate + NAD+ <=> 3-Phosphonooxypyruvate + NADH + H+ (R01513, EC 1.1.1.95). Catalysed by D-3-phosphoglycerate dehydrogenase / 2-oxoglutarate reductase: SULB_1918.
* (2R)-3-Sulfolactate <=> 3-Sulfopyruvate. (2R)-3-Sulfolactate + NAD+ <=> 3-Sulfopyruvate + NADH + H+ (R07136, EC 1.1.1.37). Catalysed by malate dehydrogenase: SULB_0391.
* (2R)-3-Sulfolactate => HSO3- + Pyruvate. (2R)-3-Sulfolactate <=> Pyruvate + HSO3- (R07633, EC 4.4.1.24). Catalysed by (2R)-sulfolactate sulfo-lyase subunit alpha: SULB_2252; (2R)-sulfolactate sulfo-lyase subunit beta: SULB_2251.

Compounds on the reference map, across all species
S-Adenosyl-L-methionine; S-Adenosyl-L-homocysteine; Pyruvate; L-Alanine; L-Aspartate; Glutathione; Sulfate; L-Serine; L-Methionine; Sulfite; L-Cysteine; 2-Oxobutanoate; L-Homocysteine; 5'-Methylthioadenosine; 3-Phospho-D-glycerate; L-Homoserine; Hydrogen sulfide; Methanethiol; L-Aspartate 4-semialdehyde; L-Cystine; L-Cysteate; 3-Sulfino-L-alanine; D-Cysteine; Mercaptopyruvate; O-Acetyl-L-serine; O-Phospho-L-serine; O-Acetyl-L-homoserine; O-Phospho-L-homoserine; O-Succinyl-L-homoserine; S-Adenosylmethioninamine; 4-Methylthio-2-oxobutanoic acid; 1-Aminocyclopropane-1-carboxylate; L-Homocystine; Thiocysteine; Dehydroalanine; L-Cystathionine; (S)-2-Aminobutanoate; L-Methionine S-oxide; 4-Phospho-L-aspartate; 5-Methylthio-D-ribose; N-Formylmethionine; 3-Phosphonooxypyruvate; S-Inosyl-L-homocysteine; S-Ribosyl-L-homocysteine; S-Methyl-5-thio-D-ribose 1-phosphate; S-Methyl-5-thio-D-ribulose 1-phosphate; Nicotianamine; Aminoacyl-L-methionine; S-Glutathionyl-L-cysteine; 3-Sulfinylpyruvate; 3-Sulfopyruvate; 3-Mercaptolactate; S-Sulfo-L-cysteine; Ethylene; 3-(Methylthio)propanoate; Sulfur dioxide; 1-Deoxy-D-xylulose 5-phosphate; HSO3-; (S)-3-Sulfolactate; (2R)-3-Sulfolactate; 1,2-Dihydroxy-5-(methylthio)pent-1-en-3-one; 2,3-Diketo-5-methylthiopentyl-1-phosphate; 2-Hydroxy-3-keto-5-methylthiopentenyl-1-phosphate; N-Acyl-L-homoserine lactone; 5'-S-Methyl-5'-thioinosine; gamma-L-Glutamyl-L-2-aminobutyrate; Ophthalmate; S-Methyl-1-thio-D-xylulose 5-phosphate

Related pathways
* Glycolysis / Gluconeogenesis; Alanine, aspartate and glutamate metabolism; Glycine, serine and threonine metabolism; Valine, leucine and isoleucine biosynthesis; Taurine and hypotaurine metabolism; Glutathione metabolism; Pyruvate metabolism; Propanoate metabolism; Pantothenate and CoA biosynthesis; Terpenoid backbone biosynthesis; Sulfur metabolism
